One subsystem of blankName (saracardoso/Metabolic_Models), a genome-scale metabolic model of Homo sapiens: 40 reactions and 25 genes.

reaction | equation | compartment | EC | gene rule | PMID
MAR00859 | LacCer pool + UDP-N-acetylglucosamine → H+ + lc3Cer + UDP | cytosol | 2.4.1.206 | B3GNT5 | -
MAR00860 | lc3Cer + UDP-galactose → H+ + lc4Cer + UDP | cytosol | 2.4.1.86 | B3GALT2 or B3GALT1 or B3GALT5 | - Closed in the default model.
MAR00864 | GDP-L-fucose + lc4Cer → GDP + H+ + IV2Fuc-Lc4Cer | cytosol | 2.4.1.69 | FUT1 or FUT2 | - Closed in the default model.
MAR00867 | IV2Fuc-Lc4Cer + UDP-N-acetyl-D-galactosamine → H+ + type I A glycolipid + UDP | cytosol | 2.4.1.40 | ABO | - Closed in the default model.
MAR00870 | GDP-L-fucose + type I A glycolipid → fucacgalfucgalacglcgalgluside heparan sulfate + GDP + H+ | cytosol | 2.4.1.65 | FUT5 or FUT6 or FUT3 | - Closed in the default model.
MAR00868 | IV2Fuc-Lc4Cer + UDP-galactose → H+ + type I B glycolipid + UDP | cytosol | 2.4.1.37 | ABO | - Closed in the default model.
MAR00865 | lc4Cer + UDP-galactose → G00038 + H+ + UDP | cytosol | 2.4.1.87 | GBGT1 | - Closed in the default model.
MAR00866 | G00038 + GDP-L-fucose → GDP + H+ + type I B glycolipid | cytosol | 2.4.1.69 | FUT1 or FUT2 | - Closed in the default model.
MAR00875 | lc3Cer + UDP-galactose → H+ + paragloboside + UDP | cytosol | 2.4.1.- | B4GALT1 or B4GALT2 or B4GALT4 or B4GALT3 | -
MAR00876 | CMP-N-acetylneuraminate + paragloboside → CMP + H+ + sialyl-3-paragloboside | cytosol | 2.4.99.10 | ST3GAL6 | -
MAR00877 | CMP-N-acetylneuraminate + sialyl-3-paragloboside → 3,8-LD1 + CMP + H+ | cytosol | 2.4.99.8 | ST8SIA1 | -
MAR00878 | GDP-L-fucose + sialyl-3-paragloboside → GDP + H+ + IV3NeuAc,III3Fuc-nLc4Cer | cytosol | 2.4.1.152, 2.4.1.- | FUT9 or FUT7 or FUT4 | - Closed in the default model.
MAR00883 | GDP-L-fucose + paragloboside → GDP + H+ + IV2Fuc-nLc4Cer | cytosol | 2.4.1.69 | FUT1 or FUT2 | - Closed in the default model.
MAR00884 | IV2Fuc-nLc4Cer + UDP-N-acetyl-D-galactosamine → H+ + type II A antigen + UDP | cytosol | 2.4.1.40 | ABO | - Closed in the default model.
MAR00885 | type II A antigen + UDP-galactose → G00057 + H+ + UDP | cytosol | 2.4.1.- | - | - Closed in the default model.
MAR00886 | G00057 + GDP-L-fucose → GDP + H+ + type III H glycolipid | cytosol | 2.4.1.69 | FUT1 or FUT2 | - Closed in the default model.
MAR00887 | type III H glycolipid + UDP-N-acetyl-D-galactosamine → H+ + type III A glycolipid + UDP | cytosol | 2.4.1.40 | ABO | - Closed in the default model.
MAR00889 | paragloboside + UDP-N-acetylglucosamine → H+ + nLc5Cer + UDP | cytosol | 2.4.1.149, 2.4.1.- | B3GNT2 or B4GAT1 or B3GNT4 or B3GNT3 | - Closed in the default model.
MAR00890 | nLc5Cer + UDP-galactose → H+ + nLc6Cer + UDP | cytosol | 2.4.1.- | B4GALT1 or B4GALT2 or B4GALT4 or B4GALT3 | - Closed in the default model.
MAR00891 | nLc6Cer + UDP-N-acetylglucosamine → H+ + nLc7Cer + UDP | cytosol | 2.4.1.149, 2.4.1.- | B3GNT2 or B4GAT1 or B3GNT4 or B3GNT3 | - Closed in the default model.
MAR00892 | nLc7Cer + UDP-galactose → H+ + nLc8Cer + UDP | cytosol | 2.4.1.- | B3GNT3 | - Closed in the default model.
MAR00893 | GDP-L-fucose + nLc8Cer → G00084 + GDP + H+ | cytosol | 2.4.1.152, 2.4.1.65, 2.4.1.- | FUT5 or FUT6 or FUT3 or FUT9 or FUT4 | - Closed in the default model.
MAR00894 | G00084 + GDP-L-fucose → G00085 + GDP + H+ | cytosol | 2.4.1.152, 2.4.1.65, 2.4.1.- | FUT5 or FUT6 or FUT3 or FUT9 or FUT4 | - Closed in the default model.
MAR00895 | G00085 + GDP-L-fucose → G00086 + GDP + H+ | cytosol | 2.4.1.152, 2.4.1.65, 2.4.1.- | FUT5 or FUT6 or FUT3 or FUT9 or FUT4 | - Closed in the default model.
MAR00898 | GDP-L-fucose + nLc6Cer → GDP + H+ + VI2Fuc-nLc6 | cytosol | 2.4.1.69 | FUT1 or FUT2 | - Closed in the default model.
MAR00899 | GDP-L-fucose + VI2Fuc-nLc6 → G00081 + GDP + H+ | cytosol | 2.4.1.152, 2.4.1.65, 2.4.1.- | FUT5 or FUT6 or FUT3 or FUT9 or FUT4 | - Closed in the default model.
MAR00900 | G00081 + GDP-L-fucose → G00082 + GDP + H+ | cytosol | 2.4.1.152, 2.4.1.65, 2.4.1.- | FUT5 or FUT6 or FUT3 or FUT9 or FUT4 | - Closed in the default model.
MAR00901 | UDP-galactose + VI2Fuc-nLc6 → G00083 + H+ + UDP | cytosol | 2.4.1.37 | ABO | - Closed in the default model.
MAR00902 | UDP-N-acetyl-D-galactosamine + VI2Fuc-nLc6 → G00072 + H+ + UDP | cytosol | 2.4.1.40 | ABO | - Closed in the default model.
MAR00903 | G00072 + UDP-galactose → G00073 + H+ + UDP | cytosol | 2.4.1.- | - | - Closed in the default model.
MAR00904 | G00073 + GDP-L-fucose → G00074 + GDP + H+ | cytosol | 2.4.1.69 | FUT1 or FUT2 | - Closed in the default model.
MAR00905 | G00074 + UDP-N-acetyl-D-galactosamine → H+ + type IIIAb + UDP | cytosol | 2.4.1.40 | ABO | - Closed in the default model.
MAR00906 | nLc6Cer + UDP-N-acetylglucosamine → G00077 + H+ + UDP | cytosol | 2.4.1.150 | GCNT2 | - Closed in the default model.
MAR00907 | G00077 + UDP-galactose → H+ + iso-nLc8Cer + UDP | cytosol | 2.4.1.- | - | - Closed in the default model.
MAR00908 | GDP-L-fucose + iso-nLc8Cer → GDP + H+ + monofucosyllactoisooctaosylceramide | cytosol | 2.4.1.69 | FUT1 or FUT2 | - Closed in the default model.
MAR00909 | GDP-L-fucose + monofucosyllactoisooctaosylceramide → G00079 + GDP + H+ | cytosol | 2.4.1.69 | FUT1 or FUT2 | - Closed in the default model.
MAR00910 | CMP-N-acetylneuraminate + nLc6Cer → CMP + H+ + VI3NeuAc-nLc6Cer | cytosol | 2.4.99.10 | ST3GAL6 | - Closed in the default model.
MAR00911 | GDP-L-fucose + nLc6Cer → GDP + H+ + III3Fuc-nLc6Cer | cytosol | 2.4.1.152, 2.4.1.65, 2.4.1.- | FUT5 or FUT6 or FUT3 or FUT9 or FUT4 | - Closed in the default model.
MAR00873 | G00040 + GDP + H+ → GDP-L-fucose + type I B glycolipid | cytosol | 2.4.1.65 | FUT5 or FUT6 or FUT3 | - Closed in the default model.
MAR00912 | sphingosine + UDP-galactose ⇌ H+ + psychosine + UDP | cytosol | 2.4.1.23 | - | -

Subsystem: Glycosphingolipid biosynthesis-lacto and neolacto series